One subsystem of Mus musculus (SchroederLabWSU/ecMMU1868-TPS), a genome-scale metabolic model of Mus musculus: 217 reactions and 53 genes (part 2 of 2).

- Arachidonate + H+ + NADPH + Oxygen + 0.105531 prot_A0A3Q4EC89 -> 5,6-Epoxy-8,11,14-eicosatrienoic Acid + H2O + NADP+ in the cytoplasm. Unspecific Monooxygenase, encoded by Cyp4f14.
- Arachidonate + H+ + NADPH + Oxygen + 3.29141 prot_Q6A152 -> 5,6-Epoxy-8,11,14-eicosatrienoic Acid + H2O + NADP+ in the cytoplasm. Unspecific Monooxygenase, encoded by Cyp4x1.
- Arachidonate + H+ + NADPH + Oxygen + 11.7409 prot_Q8VCA4 -> 5,6-Epoxy-8,11,14-eicosatrienoic Acid + H2O + NADP+ in the cytoplasm. Unspecific Monooxygenase, encoded by Cyp4f15.
- Arachidonate + H+ + NADPH + Oxygen + 0.179346 prot_Q3UEN8 -> 5,6-Epoxy-8,11,14-eicosatrienoic Acid + H2O + NADP+ in the cytoplasm. Unspecific Monooxygenase, encoded by Cyp3a11.
- Arachidonate + H+ + NADPH + Oxygen + 0.129071 prot_G3X8Q9 -> 5,6-Epoxy-8,11,14-eicosatrienoic Acid + H2O + NADP+ in the cytoplasm. Unspecific Monooxygenase, encoded by Cyp2b10.
- Arachidonate + H+ + NADPH + Oxygen + 7.25081 prot_P33267 -> 5,6-Epoxy-8,11,14-eicosatrienoic Acid + H2O + NADP+ in the cytoplasm. Unspecific Monooxygenase, encoded by Cyp2f2.
- Arachidonate + H+ + NADPH + Oxygen + 0.128863 prot_P15392 -> 5,6-Epoxy-8,11,14-eicosatrienoic Acid + H2O + NADP+ in the cytoplasm. Unspecific Monooxygenase, encoded by Cyp2a4.
- Arachidonate + H+ + NADPH + Oxygen + 0.0342229 prot_F7B9W9 -> 5,6-Epoxy-8,11,14-eicosatrienoic Acid + H2O + NADP+ in the cytoplasm. Unspecific Monooxygenase, encoded by Cyp2a5.
- Arachidonate + H+ + NADPH + Oxygen + 0.131597 prot_Q9JMA7 -> 5,6-Epoxy-8,11,14-eicosatrienoic Acid + H2O + NADP+ in the cytoplasm. Unspecific Monooxygenase, encoded by Cyp3a41a.
- Arachidonate + H+ + NADPH + Oxygen + 1.11748 prot_Q9EQW4 -> 5,6-Epoxy-8,11,14-eicosatrienoic Acid + H2O + NADP+ in the cytoplasm. Unspecific Monooxygenase, encoded by Cyp3a44.
- Arachidonate + H+ + NADPH + Oxygen + 0.209243 prot_Q2KHL4 -> 5,6-Epoxy-8,11,14-eicosatrienoic Acid + H2O + NADP+ in the cytoplasm. Unspecific Monooxygenase, encoded by Cyp3a16.
- Arachidonate + H+ + NADPH + Oxygen + 0.127306 prot_Q9D816 -> 5,6-Epoxy-8,11,14-eicosatrienoic Acid + H2O + NADP+ in the cytoplasm. Unspecific Monooxygenase, encoded by Cyp2c55.
- Arachidonate + H+ + NADPH + Oxygen + 0.113145 prot_A0A1B0GSV7 -> 5,6-Epoxy-8,11,14-eicosatrienoic Acid + H2O + NADP+ in the cytoplasm. Unspecific Monooxygenase, encoded by Cyp2e1.
- Arachidonate + H+ + NADPH + Oxygen + 0.131155 prot_O54750 -> 5,6-Epoxy-8,11,14-eicosatrienoic Acid + H2O + NADP+ in the cytoplasm. Unspecific Monooxygenase, encoded by Cyp2j6.
- Arachidonate + H+ + NADPH + Oxygen + 5.37369 prot_Q91W87 -> 8,9-Epoxyeicosatrienoic Acid + H2O + NADP+ in the cytoplasm. Unspecific Monooxygenase, encoded by Cyp2d22.
- Arachidonate + H+ + NADPH + Oxygen + 0.107889 prot_C3UPC8 -> 8,9-Epoxyeicosatrienoic Acid + H2O + NADP+ in the cytoplasm. Unspecific Monooxygenase, encoded by Cyp19a1.
- Arachidonate + H+ + NADPH + Oxygen + 163.243 prot_Q8BRY0 -> 8,9-Epoxyeicosatrienoic Acid + H2O + NADP+ in the cytoplasm. Unspecific Monooxygenase, encoded by Cyp1b1.
- Arachidonate + H+ + NADPH + Oxygen + 198.571 prot_D6RJ25 -> 8,9-Epoxyeicosatrienoic Acid + H2O + NADP+ in the cytoplasm. Unspecific Monooxygenase, encoded by Cyp2c66.
- Arachidonate + H+ + NADPH + Oxygen + 0.127567 prot_Q148B1 -> 8,9-Epoxyeicosatrienoic Acid + H2O + NADP+ in the cytoplasm. Unspecific Monooxygenase, encoded by Cyp2c65.
- Arachidonate + H+ + NADPH + Oxygen + 0.127608 prot_P56655 -> 8,9-Epoxyeicosatrienoic Acid + H2O + NADP+ in the cytoplasm. Unspecific Monooxygenase, encoded by Cyp2c38.
- Arachidonate + H+ + NADPH + Oxygen + 0.126443 prot_Q64458 -> 8,9-Epoxyeicosatrienoic Acid + H2O + NADP+ in the cytoplasm. Unspecific Monooxygenase, encoded by Cyp2c29.
- Arachidonate + H+ + NADPH + Oxygen + 0.126695 prot_P56656 -> 8,9-Epoxyeicosatrienoic Acid + H2O + NADP+ in the cytoplasm. Unspecific Monooxygenase, encoded by Cyp2c39.
- Arachidonate + H+ + NADPH + Oxygen + 0.134418 prot_Q05A20 -> 8,9-Epoxyeicosatrienoic Acid + H2O + NADP+ in the cytoplasm. Unspecific Monooxygenase, encoded by Cyp1a1.
- Arachidonate + H+ + NADPH + Oxygen + 0.132044 prot_B6VGH4 -> 8,9-Epoxyeicosatrienoic Acid + H2O + NADP+ in the cytoplasm. Unspecific Monooxygenase, encoded by Cyp1a2.
- Arachidonate + H+ + NADPH + Oxygen + 1.70283 prot_Q3TNA0 -> 8,9-Epoxyeicosatrienoic Acid + H2O + NADP+ in the cytoplasm. Unspecific Monooxygenase, encoded by Cyp4b1.
- Arachidonate + H+ + NADPH + Oxygen + 0.119178 prot_Q9JMA7 -> 8,9-Epoxyeicosatrienoic Acid + H2O + NADP+ in the cytoplasm. Unspecific Monooxygenase, encoded by Cyp3a41b.
- Arachidonate + H+ + NADPH + Oxygen + 2.3714 prot_Q9CX98 -> 8,9-Epoxyeicosatrienoic Acid + H2O + NADP+ in the cytoplasm. Unspecific Monooxygenase, encoded by Cyp2u1.
- Arachidonate + H+ + NADPH + Oxygen + 0.116494 prot_D3Z707 -> 8,9-Epoxyeicosatrienoic Acid + H2O + NADP+ in the cytoplasm. Unspecific Monooxygenase, encoded by Cyp3a25.
- Arachidonate + H+ + NADPH + Oxygen + 0.405698 prot_Q3UW87 -> 8,9-Epoxyeicosatrienoic Acid + H2O + NADP+ in the cytoplasm. Unspecific Monooxygenase, encoded by Cyp3a13.
- Arachidonate + H+ + NADPH + Oxygen + 0.189056 prot_A0A0G2JE14 -> 8,9-Epoxyeicosatrienoic Acid + H2O + NADP+ in the cytoplasm. Unspecific Monooxygenase, encoded by Cyp3a59.
- Arachidonate + H+ + NADPH + Oxygen + 0.701266 prot_D3YYZ0 -> 8,9-Epoxyeicosatrienoic Acid + H2O + NADP+ in the cytoplasm. Unspecific Monooxygenase, encoded by Cyp3a57.
- Arachidonate + H+ + NADPH + Oxygen + 0.112999 prot_D3Z7F1 -> 8,9-Epoxyeicosatrienoic Acid + H2O + NADP+ in the cytoplasm. Unspecific Monooxygenase, encoded by Cyp2s1.
- Arachidonate + H+ + NADPH + Oxygen + 4.29393 prot_B2RY43 -> 8,9-Epoxyeicosatrienoic Acid + H2O + NADP+ in the cytoplasm. Unspecific Monooxygenase, encoded by Cyp4f40.
- Arachidonate + H+ + NADPH + Oxygen + 0.105531 prot_A0A3Q4EC89 -> 8,9-Epoxyeicosatrienoic Acid + H2O + NADP+ in the cytoplasm. Unspecific Monooxygenase, encoded by Cyp4f14.
- Arachidonate + H+ + NADPH + Oxygen + 3.29141 prot_Q6A152 -> 8,9-Epoxyeicosatrienoic Acid + H2O + NADP+ in the cytoplasm. Unspecific Monooxygenase, encoded by Cyp4x1.
- Arachidonate + H+ + NADPH + Oxygen + 11.7409 prot_Q8VCA4 -> 8,9-Epoxyeicosatrienoic Acid + H2O + NADP+ in the cytoplasm. Unspecific Monooxygenase, encoded by Cyp4f15.
- Arachidonate + H+ + NADPH + Oxygen + 0.179346 prot_Q3UEN8 -> 8,9-Epoxyeicosatrienoic Acid + H2O + NADP+ in the cytoplasm. Unspecific Monooxygenase, encoded by Cyp3a11.
- Arachidonate + H+ + NADPH + Oxygen + 0.129071 prot_G3X8Q9 -> 8,9-Epoxyeicosatrienoic Acid + H2O + NADP+ in the cytoplasm. Unspecific Monooxygenase, encoded by Cyp2b10.
- Arachidonate + H+ + NADPH + Oxygen + 7.25081 prot_P33267 -> 8,9-Epoxyeicosatrienoic Acid + H2O + NADP+ in the cytoplasm. Unspecific Monooxygenase, encoded by Cyp2f2.
- Arachidonate + H+ + NADPH + Oxygen + 0.128863 prot_P15392 -> 8,9-Epoxyeicosatrienoic Acid + H2O + NADP+ in the cytoplasm. Unspecific Monooxygenase, encoded by Cyp2a4.
- Arachidonate + H+ + NADPH + Oxygen + 0.0342229 prot_F7B9W9 -> 8,9-Epoxyeicosatrienoic Acid + H2O + NADP+ in the cytoplasm. Unspecific Monooxygenase, encoded by Cyp2a5.
- Arachidonate + H+ + NADPH + Oxygen + 0.131597 prot_Q9JMA7 -> 8,9-Epoxyeicosatrienoic Acid + H2O + NADP+ in the cytoplasm. Unspecific Monooxygenase, encoded by Cyp3a41a.
- Arachidonate + H+ + NADPH + Oxygen + 1.11748 prot_Q9EQW4 -> 8,9-Epoxyeicosatrienoic Acid + H2O + NADP+ in the cytoplasm. Unspecific Monooxygenase, encoded by Cyp3a44.
- Arachidonate + H+ + NADPH + Oxygen + 0.209243 prot_Q2KHL4 -> 8,9-Epoxyeicosatrienoic Acid + H2O + NADP+ in the cytoplasm. Unspecific Monooxygenase, encoded by Cyp3a16.
- Arachidonate + H+ + NADPH + Oxygen + 0.127306 prot_Q9D816 -> 8,9-Epoxyeicosatrienoic Acid + H2O + NADP+ in the cytoplasm. Unspecific Monooxygenase, encoded by Cyp2c55.
- Arachidonate + H+ + NADPH + Oxygen + 0.113145 prot_A0A1B0GSV7 -> 8,9-Epoxyeicosatrienoic Acid + H2O + NADP+ in the cytoplasm. Unspecific Monooxygenase, encoded by Cyp2e1.
- Arachidonate + H+ + NADPH + Oxygen + 0.131155 prot_O54750 -> 8,9-Epoxyeicosatrienoic Acid + H2O + NADP+ in the cytoplasm. Unspecific Monooxygenase, encoded by Cyp2j6.
- Arachidonate + H+ + NADPH + Oxygen + 5.37369 prot_Q91W87 -> 11,12-Epoxyeicosatrienoic Acid + H2O + NADP+ in the cytoplasm. HMR 0950, encoded by Cyp2d22.
- Arachidonate + H+ + NADPH + Oxygen + 0.107889 prot_C3UPC8 -> 11,12-Epoxyeicosatrienoic Acid + H2O + NADP+ in the cytoplasm. HMR 0950, encoded by Cyp19a1.
- Arachidonate + H+ + NADPH + Oxygen + 163.243 prot_Q8BRY0 -> 11,12-Epoxyeicosatrienoic Acid + H2O + NADP+ in the cytoplasm. HMR 0950, encoded by Cyp1b1.
- Arachidonate + H+ + NADPH + Oxygen + 198.571 prot_D6RJ25 -> 11,12-Epoxyeicosatrienoic Acid + H2O + NADP+ in the cytoplasm. HMR 0950, encoded by Cyp2c66.
- Arachidonate + H+ + NADPH + Oxygen + 0.127567 prot_Q148B1 -> 11,12-Epoxyeicosatrienoic Acid + H2O + NADP+ in the cytoplasm. HMR 0950, encoded by Cyp2c65.
- Arachidonate + H+ + NADPH + Oxygen + 0.127608 prot_P56655 -> 11,12-Epoxyeicosatrienoic Acid + H2O + NADP+ in the cytoplasm. HMR 0950, encoded by Cyp2c38.
- Arachidonate + H+ + NADPH + Oxygen + 0.126443 prot_Q64458 -> 11,12-Epoxyeicosatrienoic Acid + H2O + NADP+ in the cytoplasm. HMR 0950, encoded by Cyp2c29.
- Arachidonate + H+ + NADPH + Oxygen + 0.126695 prot_P56656 -> 11,12-Epoxyeicosatrienoic Acid + H2O + NADP+ in the cytoplasm. HMR 0950, encoded by Cyp2c39.
- Arachidonate + H+ + NADPH + Oxygen + 0.134418 prot_Q05A20 -> 11,12-Epoxyeicosatrienoic Acid + H2O + NADP+ in the cytoplasm. HMR 0950, encoded by Cyp1a1.
- Arachidonate + H+ + NADPH + Oxygen + 0.132044 prot_B6VGH4 -> 11,12-Epoxyeicosatrienoic Acid + H2O + NADP+ in the cytoplasm. HMR 0950, encoded by Cyp1a2.
- Arachidonate + H+ + NADPH + Oxygen + 1.70283 prot_Q3TNA0 -> 11,12-Epoxyeicosatrienoic Acid + H2O + NADP+ in the cytoplasm. HMR 0950, encoded by Cyp4b1.
- Arachidonate + H+ + NADPH + Oxygen + 0.119178 prot_Q9JMA7 -> 11,12-Epoxyeicosatrienoic Acid + H2O + NADP+ in the cytoplasm. HMR 0950, encoded by Cyp3a41b.
- Arachidonate + H+ + NADPH + Oxygen + 2.3714 prot_Q9CX98 -> 11,12-Epoxyeicosatrienoic Acid + H2O + NADP+ in the cytoplasm. HMR 0950, encoded by Cyp2u1.
- Arachidonate + H+ + NADPH + Oxygen + 0.116494 prot_D3Z707 -> 11,12-Epoxyeicosatrienoic Acid + H2O + NADP+ in the cytoplasm. HMR 0950, encoded by Cyp3a25.
- Arachidonate + H+ + NADPH + Oxygen + 0.405698 prot_Q3UW87 -> 11,12-Epoxyeicosatrienoic Acid + H2O + NADP+ in the cytoplasm. HMR 0950, encoded by Cyp3a13.
- Arachidonate + H+ + NADPH + Oxygen + 0.189056 prot_A0A0G2JE14 -> 11,12-Epoxyeicosatrienoic Acid + H2O + NADP+ in the cytoplasm. HMR 0950, encoded by Cyp3a59.
- Arachidonate + H+ + NADPH + Oxygen + 0.701266 prot_D3YYZ0 -> 11,12-Epoxyeicosatrienoic Acid + H2O + NADP+ in the cytoplasm. HMR 0950, encoded by Cyp3a57.
- Arachidonate + H+ + NADPH + Oxygen + 0.112999 prot_D3Z7F1 -> 11,12-Epoxyeicosatrienoic Acid + H2O + NADP+ in the cytoplasm. HMR 0950, encoded by Cyp2s1.
- Arachidonate + H+ + NADPH + Oxygen + 4.29393 prot_B2RY43 -> 11,12-Epoxyeicosatrienoic Acid + H2O + NADP+ in the cytoplasm. HMR 0950, encoded by Cyp4f40.
- Arachidonate + H+ + NADPH + Oxygen + 0.105531 prot_A0A3Q4EC89 -> 11,12-Epoxyeicosatrienoic Acid + H2O + NADP+ in the cytoplasm. HMR 0950, encoded by Cyp4f14.
- Arachidonate + H+ + NADPH + Oxygen + 3.29141 prot_Q6A152 -> 11,12-Epoxyeicosatrienoic Acid + H2O + NADP+ in the cytoplasm. HMR 0950, encoded by Cyp4x1.
- Arachidonate + H+ + NADPH + Oxygen + 11.7409 prot_Q8VCA4 -> 11,12-Epoxyeicosatrienoic Acid + H2O + NADP+ in the cytoplasm. HMR 0950, encoded by Cyp4f15.
- Arachidonate + H+ + NADPH + Oxygen + 0.179346 prot_Q3UEN8 -> 11,12-Epoxyeicosatrienoic Acid + H2O + NADP+ in the cytoplasm. HMR 0950, encoded by Cyp3a11.
- Arachidonate + H+ + NADPH + Oxygen + 0.129071 prot_G3X8Q9 -> 11,12-Epoxyeicosatrienoic Acid + H2O + NADP+ in the cytoplasm. HMR 0950, encoded by Cyp2b10.
- Arachidonate + H+ + NADPH + Oxygen + 7.25081 prot_P33267 -> 11,12-Epoxyeicosatrienoic Acid + H2O + NADP+ in the cytoplasm. HMR 0950, encoded by Cyp2f2.
- Arachidonate + H+ + NADPH + Oxygen + 0.128863 prot_P15392 -> 11,12-Epoxyeicosatrienoic Acid + H2O + NADP+ in the cytoplasm. HMR 0950, encoded by Cyp2a4.
- Arachidonate + H+ + NADPH + Oxygen + 0.0342229 prot_F7B9W9 -> 11,12-Epoxyeicosatrienoic Acid + H2O + NADP+ in the cytoplasm. HMR 0950, encoded by Cyp2a5.
- Arachidonate + H+ + NADPH + Oxygen + 0.131597 prot_Q9JMA7 -> 11,12-Epoxyeicosatrienoic Acid + H2O + NADP+ in the cytoplasm. HMR 0950, encoded by Cyp3a41a.
- Arachidonate + H+ + NADPH + Oxygen + 1.11748 prot_Q9EQW4 -> 11,12-Epoxyeicosatrienoic Acid + H2O + NADP+ in the cytoplasm. HMR 0950, encoded by Cyp3a44.
- Arachidonate + H+ + NADPH + Oxygen + 0.209243 prot_Q2KHL4 -> 11,12-Epoxyeicosatrienoic Acid + H2O + NADP+ in the cytoplasm. HMR 0950, encoded by Cyp3a16.
- Arachidonate + H+ + NADPH + Oxygen + 0.127306 prot_Q9D816 -> 11,12-Epoxyeicosatrienoic Acid + H2O + NADP+ in the cytoplasm. HMR 0950, encoded by Cyp2c55.
- Arachidonate + H+ + NADPH + Oxygen + 0.113145 prot_A0A1B0GSV7 -> 11,12-Epoxyeicosatrienoic Acid + H2O + NADP+ in the cytoplasm. HMR 0950, encoded by Cyp2e1.
- Arachidonate + H+ + NADPH + Oxygen + 0.131155 prot_O54750 -> 11,12-Epoxyeicosatrienoic Acid + H2O + NADP+ in the cytoplasm. HMR 0950, encoded by Cyp2j6.
- Arachidonate + H+ + NADPH + Oxygen + 5.37369 prot_Q91W87 -> 14,15-Epoxy-5,8,11-Eicosatrienoic Acid + H2O + NADP+ in the cytoplasm. HMR 0954, encoded by Cyp2d22.
- Arachidonate + H+ + NADPH + Oxygen + 0.107889 prot_C3UPC8 -> 14,15-Epoxy-5,8,11-Eicosatrienoic Acid + H2O + NADP+ in the cytoplasm. HMR 0954, encoded by Cyp19a1.
- Arachidonate + H+ + NADPH + Oxygen + 163.243 prot_Q8BRY0 -> 14,15-Epoxy-5,8,11-Eicosatrienoic Acid + H2O + NADP+ in the cytoplasm. HMR 0954, encoded by Cyp1b1.
- Arachidonate + H+ + NADPH + Oxygen + 198.571 prot_D6RJ25 -> 14,15-Epoxy-5,8,11-Eicosatrienoic Acid + H2O + NADP+ in the cytoplasm. HMR 0954, encoded by Cyp2c66.
- Arachidonate + H+ + NADPH + Oxygen + 0.127567 prot_Q148B1 -> 14,15-Epoxy-5,8,11-Eicosatrienoic Acid + H2O + NADP+ in the cytoplasm. HMR 0954, encoded by Cyp2c65.
- Arachidonate + H+ + NADPH + Oxygen + 0.127608 prot_P56655 -> 14,15-Epoxy-5,8,11-Eicosatrienoic Acid + H2O + NADP+ in the cytoplasm. HMR 0954, encoded by Cyp2c38.
- Arachidonate + H+ + NADPH + Oxygen + 0.126443 prot_Q64458 -> 14,15-Epoxy-5,8,11-Eicosatrienoic Acid + H2O + NADP+ in the cytoplasm. HMR 0954, encoded by Cyp2c29.
- Arachidonate + H+ + NADPH + Oxygen + 0.126695 prot_P56656 -> 14,15-Epoxy-5,8,11-Eicosatrienoic Acid + H2O + NADP+ in the cytoplasm. HMR 0954, encoded by Cyp2c39.
- Arachidonate + H+ + NADPH + Oxygen + 0.134418 prot_Q05A20 -> 14,15-Epoxy-5,8,11-Eicosatrienoic Acid + H2O + NADP+ in the cytoplasm. HMR 0954, encoded by Cyp1a1.
- Arachidonate + H+ + NADPH + Oxygen + 0.132044 prot_B6VGH4 -> 14,15-Epoxy-5,8,11-Eicosatrienoic Acid + H2O + NADP+ in the cytoplasm. HMR 0954, encoded by Cyp1a2.
- Arachidonate + H+ + NADPH + Oxygen + 1.70283 prot_Q3TNA0 -> 14,15-Epoxy-5,8,11-Eicosatrienoic Acid + H2O + NADP+ in the cytoplasm. HMR 0954, encoded by Cyp4b1.
- Arachidonate + H+ + NADPH + Oxygen + 0.119178 prot_Q9JMA7 -> 14,15-Epoxy-5,8,11-Eicosatrienoic Acid + H2O + NADP+ in the cytoplasm. HMR 0954, encoded by Cyp3a41b.
- Arachidonate + H+ + NADPH + Oxygen + 2.3714 prot_Q9CX98 -> 14,15-Epoxy-5,8,11-Eicosatrienoic Acid + H2O + NADP+ in the cytoplasm. HMR 0954, encoded by Cyp2u1.
- Arachidonate + H+ + NADPH + Oxygen + 0.116494 prot_D3Z707 -> 14,15-Epoxy-5,8,11-Eicosatrienoic Acid + H2O + NADP+ in the cytoplasm. HMR 0954, encoded by Cyp3a25.
- Arachidonate + H+ + NADPH + Oxygen + 0.405698 prot_Q3UW87 -> 14,15-Epoxy-5,8,11-Eicosatrienoic Acid + H2O + NADP+ in the cytoplasm. HMR 0954, encoded by Cyp3a13.
- Arachidonate + H+ + NADPH + Oxygen + 0.189056 prot_A0A0G2JE14 -> 14,15-Epoxy-5,8,11-Eicosatrienoic Acid + H2O + NADP+ in the cytoplasm. HMR 0954, encoded by Cyp3a59.
- Arachidonate + H+ + NADPH + Oxygen + 0.701266 prot_D3YYZ0 -> 14,15-Epoxy-5,8,11-Eicosatrienoic Acid + H2O + NADP+ in the cytoplasm. HMR 0954, encoded by Cyp3a57.
- Arachidonate + H+ + NADPH + Oxygen + 0.112999 prot_D3Z7F1 -> 14,15-Epoxy-5,8,11-Eicosatrienoic Acid + H2O + NADP+ in the cytoplasm. HMR 0954, encoded by Cyp2s1.
- Arachidonate + H+ + NADPH + Oxygen + 4.29393 prot_B2RY43 -> 14,15-Epoxy-5,8,11-Eicosatrienoic Acid + H2O + NADP+ in the cytoplasm. HMR 0954, encoded by Cyp4f40.
- Arachidonate + H+ + NADPH + Oxygen + 0.105531 prot_A0A3Q4EC89 -> 14,15-Epoxy-5,8,11-Eicosatrienoic Acid + H2O + NADP+ in the cytoplasm. HMR 0954, encoded by Cyp4f14.
- Arachidonate + H+ + NADPH + Oxygen + 3.29141 prot_Q6A152 -> 14,15-Epoxy-5,8,11-Eicosatrienoic Acid + H2O + NADP+ in the cytoplasm. HMR 0954, encoded by Cyp4x1.
- Arachidonate + H+ + NADPH + Oxygen + 11.7409 prot_Q8VCA4 -> 14,15-Epoxy-5,8,11-Eicosatrienoic Acid + H2O + NADP+ in the cytoplasm. HMR 0954, encoded by Cyp4f15.
- Arachidonate + H+ + NADPH + Oxygen + 0.179346 prot_Q3UEN8 -> 14,15-Epoxy-5,8,11-Eicosatrienoic Acid + H2O + NADP+ in the cytoplasm. HMR 0954, encoded by Cyp3a11.
- Arachidonate + H+ + NADPH + Oxygen + 0.129071 prot_G3X8Q9 -> 14,15-Epoxy-5,8,11-Eicosatrienoic Acid + H2O + NADP+ in the cytoplasm. HMR 0954, encoded by Cyp2b10.
- Arachidonate + H+ + NADPH + Oxygen + 7.25081 prot_P33267 -> 14,15-Epoxy-5,8,11-Eicosatrienoic Acid + H2O + NADP+ in the cytoplasm. HMR 0954, encoded by Cyp2f2.
- Arachidonate + H+ + NADPH + Oxygen + 0.128863 prot_P15392 -> 14,15-Epoxy-5,8,11-Eicosatrienoic Acid + H2O + NADP+ in the cytoplasm. HMR 0954, encoded by Cyp2a4.
- Arachidonate + H+ + NADPH + Oxygen + 0.0342229 prot_F7B9W9 -> 14,15-Epoxy-5,8,11-Eicosatrienoic Acid + H2O + NADP+ in the cytoplasm. HMR 0954, encoded by Cyp2a5.
- Arachidonate + H+ + NADPH + Oxygen + 0.131597 prot_Q9JMA7 -> 14,15-Epoxy-5,8,11-Eicosatrienoic Acid + H2O + NADP+ in the cytoplasm. HMR 0954, encoded by Cyp3a41a.
- Arachidonate + H+ + NADPH + Oxygen + 1.11748 prot_Q9EQW4 -> 14,15-Epoxy-5,8,11-Eicosatrienoic Acid + H2O + NADP+ in the cytoplasm. HMR 0954, encoded by Cyp3a44.
- Arachidonate + H+ + NADPH + Oxygen + 0.209243 prot_Q2KHL4 -> 14,15-Epoxy-5,8,11-Eicosatrienoic Acid + H2O + NADP+ in the cytoplasm. HMR 0954, encoded by Cyp3a16.
- Arachidonate + H+ + NADPH + Oxygen + 0.127306 prot_Q9D816 -> 14,15-Epoxy-5,8,11-Eicosatrienoic Acid + H2O + NADP+ in the cytoplasm. HMR 0954, encoded by Cyp2c55.
- Arachidonate + H+ + NADPH + Oxygen + 0.113145 prot_A0A1B0GSV7 -> 14,15-Epoxy-5,8,11-Eicosatrienoic Acid + H2O + NADP+ in the cytoplasm. HMR 0954, encoded by Cyp2e1.
- Arachidonate + H+ + NADPH + Oxygen + 0.131155 prot_O54750 -> 14,15-Epoxy-5,8,11-Eicosatrienoic Acid + H2O + NADP+ in the cytoplasm. HMR 0954, encoded by Cyp2j6.
- 2-Arachidonoylglycerol + H2O + 0.910841 prot_standard -> Arachidonate + Glycerol + H+ in the cytoplasm. RE2563, no gene assigned.
- Arachidonate + Glycerol + H+ + 0.910841 prot_standard -> 2-Arachidonoylglycerol + H2O in the cytoplasm. RE2563 (reversible), no gene assigned.
- Arachidonate + FADH2 + Oxygen + 0.910841 prot_standard -> 5,6-Epoxy-8,11,14-eicosatrienoic Acid + FAD + H2O in the cytoplasm. Unspecific Monooxygenase, no gene assigned.
- Arachidonate + FADH2 + Oxygen + 0.910841 prot_standard -> 11,12-Epoxyeicosatrienoic Acid + FAD + H2O in the cytoplasm. Unspecific Monooxygenase, no gene assigned.
- Arachidonate + FADH2 + Oxygen + 0.910841 prot_standard -> 8,9-Epoxyeicosatrienoic Acid + FAD + H2O in the cytoplasm. Unspecific Monooxygenase, no gene assigned.
- Arachidonate + FADH2 + Oxygen + 0.910841 prot_standard -> 14,15-Epoxy-5,8,11-Eicosatrienoic Acid + FAD + H2O in the cytoplasm. Unspecific Monooxygenase, no gene assigned.
- 15S-Hydroperoxyeicosatetraenoate + Oxygen + 0.910841 prot_standard -> 5(S),6(S)-Epoxy-15(S)-Hydroxy-7E,9E,11Z,13E-Eicosatetraenoic Acid Anion + Hydrogen Peroxide in the cytoplasm. Arachidonate 5-Lipoxygenase, no gene assigned.
- 15S-Hydroperoxyeicosatetraenoate + 0.617504 prot_A2CF85 -> 14,15-Dihete in the cytoplasm. Arachidonate 12-Lipoxygenase, encoded by Alox12.
- 14,15-Dihete + 4.91323 prot_A2CF85 -> 15S-Hydroperoxyeicosatetraenoate in the cytoplasm. Arachidonate 12-Lipoxygenase (reversible), encoded by Alox12.
- 2 14,15-Dihete + Oxygen + 0.910841 prot_standard -> 2 Lipoxin B4 in the cytoplasm. Arachidonate 5-Lipoxygenase, no gene assigned.

Subsystem: Arachidonic acid metabolism